Sulfur cycle - Paenibacillus larvae
KEGG pathway plv01320
Organism: Paenibacillus larvae (Prokaryotes > Bacteria > Bacilli > Paenibacillus)
Genes are placed on KEGG's reference pathway by orthology. The organism may not use every step.
Class: Pathway map

Reactions
* Sulfate => Adenylyl sulfate. ATP + Sulfate <=> Diphosphate + Adenylyl sulfate (R00529, EC 2.7.7.4). Catalysed by sulfate adenylyltransferase: sat (ERIC2_c38150).
* 3'-Phosphoadenylyl sulfate => Sulfite. Thioredoxin + 3'-Phosphoadenylyl sulfate <=> Thioredoxin disulfide + Sulfite + Adenosine 3',5'-bisphosphate (R02021, EC 1.8.4.8). Catalysed by phosphoadenosine phosphosulfate reductase: cysH (ERIC2_c38160).
* Hydrogen sulfide => L-Cysteine. O-Acetyl-L-serine + Hydrogen sulfide <=> L-Cysteine + Acetate (R00897, EC 2.5.1.47). Catalysed by cysteine synthase: cysK1 (ERIC2_c30410), cysK2 (ERIC2_c39500).

Modules complete in this genome
* Cysteine biosynthesis, serine => cysteine (M00021)
